AGORA2 Ruminococcus bicirculans ERR1022485: Glutathione metabolism
Organism: Ruminococcus bicirculans ERR1022485
4 reactions and 2 genes.

- L-cysteinylglycine + H2O -> L-cysteine + Glycine in the cytosol. Alanyl Aminopeptidase (Cys-Gly) (EC 3.4.11.1, 3.4.11.2, 3.4.11.23, 3.4.13.-, 3.4.13.18), encoded by ERR1022485.contigs.RAST.CDS.1954 or ERR1022485.contigs.RAST.CDS.2168.
- ATP + L-cysteine + L-glutamate -> ADP + gamma-L-Glutamyl-L-cysteine + H+ + phosphate in the cytosol. Gamma-Glutamylcysteine Synthetase (EC 6.3.2.2), no gene assigned.
- ATP + gamma-L-Glutamyl-L-cysteine + Glycine -> ADP + Reduced glutathione + H+ + phosphate in the cytosol. Glutathione Synthetase (EC 6.3.2.3), no gene assigned.
- L-cysteinylglycine + L-glutamate -> Reduced glutathione + H2O in the cytosol. Gamma-glutamyltransferase (EC 2.3.2.2), no gene assigned.